Fatty acid biosynthesis in an organism or community that the file does not name
Subsystem of reannotated_base_v3 (JBEI/OMG), a genome-scale metabolic model of an organism or community that the file does not name. It holds 3 reactions and 8 genes.
The model file names no subsystems; reactions are grouped by the subsystem or pathway that their identifiers have in BiGG, VMH, KEGG or MetaCyc, so a group may be only a fragment of its pathway.

- ATP + Acetyl-CoA + H2CO3 <=> ADP + Phosphate + Malonyl-CoA in the cytosol. acetyl coenzyme A carboxylase (EC 6.4.1.2), encoded by Pd630_LPD03007.
- Malonyl-CoA + ACP <=> CoA + Malonyl-acyl-carrierprotein- in the cytosol. Malonyl-CoA:[acyl-carrier-protein] S-malonyltransferase (EC 2.3.1.39, 2.3.1.85, 2.3.1.86), encoded by Pd630_LPD09005105.
- Acetyl-CoA + ACP <=> CoA + Acetyl-ACP in the cytosol. Acetyl-CoA ACP transacylase (EC 2.3.1.179, 2.3.1.180, 2.3.1.38, 2.3.1.85, 2.3.1.86), encoded by (Pd630_LPD130379 or Pd630_LPD09005160 or Pd630_LPD0905960 or Pd630_LPD0905961) and (Pd630_LPD09005107 or Pd630_LPD150483).